Pathway: Carbapenem biosynthesis - Bacillus sp. LM 4-2
KEGG pathway balm00332
Organism: Bacillus sp. LM 4-2 (Prokaryotes > Bacteria > Bacilli > Bacillus)
Derived from the reference map by orthology, which does not show that the pathway is active here.
Class: Metabolism > Biosynthesis of other secondary metabolites

[Reactions]
  L-Glutamate => L-Glutamyl 5-phosphate. ATP + L-Glutamate <=> ADP + L-Glutamyl 5-phosphate (R00239, EC 2.7.2.11). Catalysed by glutamate 5-kinase: BsLM_1386, BsLM_1959.
  L-Glutamyl 5-phosphate => L-Glutamate 5-semialdehyde. L-Glutamate 5-semialdehyde + Orthophosphate + NADP+ <=> L-Glutamyl 5-phosphate + NADPH + H+ (R03313, EC 1.2.1.41). Catalysed by glutamate-5-semialdehyde dehydrogenase: BsLM_1387.
